One subsystem of AGORA2 Bacillus pseudomycoides Rock3 17, a genome-scale metabolic model of Bacillus pseudomycoides Rock3 17, version 2.01: 24 reactions and 36 genes.

1. aspartate kinase, irreversible
   L-aspartate + ATP → 4-Phospho-L-aspartate + ADP  (cytosol)
   Genes: 526999.3.1891.peg or 526999.3.2799.peg

2. aspartate-semialdehyde dehydrogenase, EC 1.2.1.11
   L-Aspartate 4-semialdehyde + NADP+ + phosphate ⇌ 4-Phospho-L-aspartate + H+ + NADPH  (cytosol)
   Genes: 526999.3.1890_2.peg

3. choline dehydrogenase, EC 1.1.1.-, 1.1.1.1
   Choline + NAD+ → betaine aldehyde + H+ + NADH  (cytosol)
   Genes: Bacillus_pseudomycoides_Rock3_17__.RAST.CDS.3627 or Bacillus_pseudomycoides_Rock3_17__.RAST.CDS.1045 or Bacillus_pseudomycoides_Rock3_17__.RAST.CDS.1044

4. betaine-aldehyde dehydrogenase, EC 1.2.1.8
   betaine aldehyde + H2O + NAD+ → glycine betaine + 2 H+ + NADH  (cytosol)
   Genes: Bacillus_pseudomycoides_Rock3_17__.RAST.CDS.1183 or Bacillus_pseudomycoides_Rock3_17__.RAST.CDS.2906

5. betaine-aldehyde dehydrogenase, EC 1.2.1.8
   betaine aldehyde + H2O + NADP+ → glycine betaine + 2 H+ + NADPH  (cytosol)
   Genes: Bacillus_pseudomycoides_Rock3_17__.RAST.CDS.1183 or Bacillus_pseudomycoides_Rock3_17__.RAST.CDS.2906

6. pro-D[c]:oxygen oxidoreductase (deaminating), EC 1.4.3.3
   O2 + D-proline → 1-pyrroline-2-carboxylate + Hydrogen peroxide + H+  (cytosol)
   Genes: Bacillus_pseudomycoides_Rock3_17__.RAST.CDS.2419

7. Glycine Hydroxymethyltransferase, Reversible, EC 2.1.2.1
   L-serine + 5,6,7,8-Tetrahydrofolate ⇌ Glycine + H2O + 5,10-Methylenetetrahydrofolate  (cytosol)
   Genes: 526999.3.391.peg

8. glycine-cleavage complex, EC 1.4.4.2
   Glycine + H+ + Lipoylprotein → S-Aminomethyldihydrolipoylprotein + CO2  (cytosol)
   Genes: (Bacillus_pseudomycoides_Rock3_17__.RAST.CDS.334 or Bacillus_pseudomycoides_Rock3_17__.RAST.CDS.3717) or (Bacillus_pseudomycoides_Rock3_17__.RAST.CDS.3718 or Bacillus_pseudomycoides_Rock3_17__.RAST.CDS.335)

9. glycine cleavage complex, EC 2.1.2.10
   S-Aminomethyldihydrolipoylprotein + 5,6,7,8-Tetrahydrofolate → Dihydrolipolprotein + 5,10-Methylenetetrahydrofolate + Ammonium  (cytosol)
   Genes: Bacillus_pseudomycoides_Rock3_17__.RAST.CDS.4491 and Bacillus_pseudomycoides_Rock3_17__.RAST.CDS.3719

10. glycine-cleavage complex, EC 1.8.1.4
   Dihydrolipolprotein + NAD+ → H+ + Lipoylprotein + NADH  (cytosol)
   Genes: (Bacillus_pseudomycoides_Rock3_17__.RAST.CDS.4491 and unknown gene) or ((Bacillus_pseudomycoides_Rock3_17__.RAST.CDS.334 or Bacillus_pseudomycoides_Rock3_17__.RAST.CDS.3717) and (Bacillus_pseudomycoides_Rock3_17__.RAST.CDS.3718 or Bacillus_pseudomycoides_Rock3_17__.RAST.CDS.335) and Bacillus_pseudomycoides_Rock3_17__.RAST.CDS.4491)

11. glycine C-acetyltransferase irreversible
   Acetyl-CoA + Glycine → L-2-amino-3-oxobutanoic acid + CoA  (cytosol)
   Genes: 526999.3.1146_4.peg

12. glycerate dehydrogenase, EC 1.1.1.29
   H+ + 3-hydroxypyruvate + NADH ⇌ D-glycerate + NAD+  (cytosol)
   Genes: Bacillus_pseudomycoides_Rock3_17__.RAST.CDS.1118 or Bacillus_pseudomycoides_Rock3_17__.RAST.CDS.4441

13. Glycerate dehydrogenase (NADP), EC 1.1.1.79, 1.1.1.81
   H+ + 3-hydroxypyruvate + NADPH ⇌ D-glycerate + NADP+  (cytosol)
   Genes: Bacillus_pseudomycoides_Rock3_17__.RAST.CDS.1118 or Bacillus_pseudomycoides_Rock3_17__.RAST.CDS.4441

14. homoserine dehydrogenase (NADH), EC 1.1.1.3
   L-homoserine + NAD+ ⇌ L-Aspartate 4-semialdehyde + H+ + NADH  (cytosol)
   Genes: 526999.3.2903.peg or 526999.3.3528.peg or 526999.3.479.peg

15. homoserine dehydrogenase (NADPH), EC 1.1.1.3
   L-homoserine + NADP+ ⇌ L-Aspartate 4-semialdehyde + H+ + NADPH  (cytosol)
   Genes: 526999.3.2903.peg or 526999.3.3528.peg or 526999.3.479.peg

16. homoserine kinase, EC 2.7.1.39
   ATP + L-homoserine → ADP + H+ + O-phosphonato-L-homoserine(2-)  (cytosol)
   Genes: 526999.3.2901_6.peg

17. Threonine Synthase, EC 4.2.3.1
   H2O + O-phosphonato-L-homoserine(2-) → phosphate + L-threonine  (cytosol)
   Genes: 526999.3.2902.peg or 526999.3.478.peg

18. Threonine aldolase
   L-threonine → Acetaldehyde + Glycine  (cytosol)
   Genes: 526999.3.1769.peg

19. L-threonine dehydrogenase, EC 1.1.1.103
   NAD+ + L-threonine → L-2-amino-3-oxobutanoic acid + H+ + NADH  (cytosol)
   Genes: 526999.3.1145.peg

20. L-Threonine Deaminase, EC 4.3.1.19
   L-threonine → 2-Oxobutanoate + Ammonium  (cytosol)
   Genes: 526999.3.2232_2.peg or 526999.3.2834_3.peg or 526999.3.764_1.peg

21. 3-Phospho-D-glycerateNAD+ 2-oxidoreductase, EC 1.1.1.95
   3-Phospho-D-glycerate + NAD+ ⇌ 3-phosphonatooxypyruvate(3-) + H+ + NADH  (cytosol)
   Genes: 526999.3.4005.peg

22. Phosphoserine Transaminase, EC 2.6.1.52
   3-phosphonatooxypyruvate(3-) + L-glutamate → 2-Oxoglutarate + O-Phospho-L-serine  (cytosol)
   Genes: 526999.3.4004_2.peg

23. sarcosine oxidase, EC 1.5.3.1
   H2O + O2 + Sarcosine → formaldehyde + Glycine + Hydrogen peroxide  (cytosol)
   Genes: (Bacillus_pseudomycoides_Rock3_17__.RAST.CDS.2415 or Bacillus_pseudomycoides_Rock3_17__.RAST.CDS.2416) and unknown gene

24. d_Serine deaminase, EC 4.3.1.18
   D-serine → Ammonium + Pyruvate  (cytosol)
   Genes: Bacillus_pseudomycoides_Rock3_17__.RAST.CDS.1524 or Bacillus_pseudomycoides_Rock3_17__.RAST.CDS.2561

Subsystem: Glycine, serine, alanine, and threonine metabolism